585528.6 (emmamglass/Gardnerella_Pangenome), a genome-scale metabolic model of Gardnerella vaginalis ATCC 14018 = JCM 11026: subsystems with one or two reactions
The model file names no subsystems; reactions are grouped by the subsystem or pathway that their identifiers have in BiGG, VMH, KEGG or MetaCyc, so a group may be only a fragment of its pathway.
Gene identifiers with a prefix, such as ccv:CCV52592_0433, appear to be sequence matches in KEGG and can belong to other species.

- L-Malate ⇌ Fumarate + H2O in the cytosol. Fumarate Hydratase (EC 4.2.1.2), encoded by ccv:CCV52592_0433.
- Succinate + Q ⇌ QH2 + Fumarate in the cytosol. Complex_II (EC 1.3.5.1), encoded by gvg:HMPREF0421_20564 or gvg:HMPREF0421_20964.
Subsystem: Citrate cycle (TCA cycle)

- CO2 + Reducedferredoxin + 3 H+ ⇌ CO + Oxidizedferredoxin + H2O in the cytosol. carbon-monoxide,water:ferredoxin oxidoreductase (EC 1.2.7.4), encoded by cthm:CFE_0172.
- D-arabino-6-Phospho-hex-3-ulose ⇌ D-fructose-6-phosphate in the cytosol. D-Arabino-Hex-3-Ulose-6-Phosphate Isomerase (EC 5.3.1.27), encoded by gvg:HMPREF0421_21239.
Subsystem: Methane metabolism

- 2,4-Diamino-6-nitrotoluene ⇌ 2,4-Diamino-6-hydroxylaminotoluene in the cytosol. rxn07824 (EC 1.12.99.6, 1.2.7.1, 1.2.99.2), encoded by cthm:CFE_0172.
Subsystem: Nitrotoluene degradation

- BIOT + ATP → Biotinyl-5-AMP + PPi in the cytosol. Biotin:CoA ligase (AMP-forming) (EC 6.2.1.11, 6.3.4.10, 6.3.4.11), encoded by dga:DEGR_01000 or gvg:HMPREF0421_20364.
- Apo-[carboxylase] + Biotinyl-5-AMP ⇌ Holo-[carboxylase] + AMP + 2 H+ in the cytosol. Biotinyl-5'-AMP:apo-[carboxylase] ligase (AMP-forming) (EC 6.3.4.10, 6.3.4.11, 6.3.4.15), encoded by dga:DEGR_01000 or gvg:HMPREF0421_20364.
Subsystem: Biotin metabolism

- FMN + NADPH + H+ ⇌ FMNH2 + NADP in the cytosol. FMN reductase (EC 1.5.1.-, 1.5.1.29, 1.5.1.38), encoded by gvg:HMPREF0421_20229.
Subsystem: Butirosin and neomycin biosynthesis

- 4-Oxobutanoate + NADH + H+ ⇌ 4-Hydroxybutanoate + NAD in the cytosol. 4-Hydroxybutanoate:NAD+ oxidoreductase (EC 1.1.1.61, 1.2.1.16), encoded by gvg:HMPREF0421_21009.
- Butanal + NAD + CoA ⇌ NADH + H+ + Butyryl-CoA in the cytosol. butanal dehydrogenase (EC 1.2.1.10, 1.2.1.57, 1.2.1.87), encoded by gvg:HMPREF0421_21285.
Subsystem: Butanoate metabolism

- 3-Ketolactose + H2O ⇌ beta-D-Glucose + 3-Keto-beta-D-galactose in the cytosol. 3-Ketolactose Hydrolase (EC 3.2.1.23), encoded by bbp:BBPR_0482 or alus:STSP2_02529 or gvg:HMPREF0421_20100 or lrs:PX52LOC_03356.
Subsystem: lactose degradation II

- LacCer + H2O ⇌ alpha-D-Galactose + Glucocerebroside in the cytosol. R06099 (EC 3.2.1.23), encoded by bbp:BBPR_0482 or alus:STSP2_02529 or gvg:HMPREF0421_20100 or lrs:PX52LOC_03356.
- Sulfatide + H2O ⇌ Cerebroside + Sulfate + H+ in the cytosol. Sulfatide sulfohydrolase (EC 3.1.6.1, 3.1.6.8), encoded by vir:X953_15095.
Subsystem: Sphingolipid metabolism

- Acetoacetyl-CoA + H2O + Acetyl-CoA → HMG-CoA + CoA + H+ in the cytosol. Hydroxymethylglutaryl Coa Synthase, Mitochondrial (EC 2.3.3.10, 4.1.3.5), encoded by gvg:HMPREF0421_21109.
Subsystem: Synthesis and degradation of ketone bodies

- Molybdopterin + ATP ⇌ 5'-O-{[({[(5aR,8R,9aR)-2-amino-4-oxo-6-sulfanyl-7-sulfido-3,5,5a,8,9a,10-hexahydro-4H-pyrano[3,2-g]pteridin-8-yl]methoxy}phosphinato)oxy]phosphinato}adenosine + PPi in the cytosol. ATP:molybdopterin adenylyltransferase (EC 2.7.7.75), encoded by bbay:A4V04_07180.
- Molybdate + 5'-O-{[({[(5aR,8R,9aR)-2-amino-4-oxo-6-sulfanyl-7-sulfido-3,5,5a,8,9a,10-hexahydro-4H-pyrano[3,2-g]pteridin-8-yl]methoxy}phosphinato)oxy]phosphinato}adenosine + H+ ⇌ Mo-molybdopterin + H2O + AMP in the cytosol. Adenylyl-Molybdopterin:Molybdate Molybdate Transferase (Amp-Forming) (EC 2.10.1.1), encoded by iva:Isova_2221 or aai:AARI_04680 or lxl:KDY119_02433.
Subsystem: molybdenum cofactor biosynthesis

- GM2 + H2O ⇌ N-Acetyl-beta-D-galactosamine + GM3 in the cytosol. N-Acetyl-D-galactosaminyl-(N-acetylneuraminyl)-D-galactosyl-D- glucosylceramide N-acetylhexosaminohydrolase (EC 3.2.1.52), encoded by acel:acsn021_26320 or vig:BKP57_05100.
Subsystem: Glycosphingolipid biosynthesis - ganglio series

- 2 Acetyl-CoA ⇌ CoA + Acetoacetyl-CoA in the cytosol. Acetyl-Coa C-Acyltransferase, Putative / 3-Ketoacyl-Coa Thiolase, Putative (EC 2.3.1.9), encoded by gvg:HMPREF0421_21107.
- 1-Alcohol + NAD ⇌ RCHO + NADH + H+ in the cytosol. primary_alcohol:NAD+ oxidoreductase (EC 1.1.1.1, 1.1.1.71), encoded by gvg:HMPREF0421_20841 or gvg:HMPREF0421_21285.
Subsystem: Fatty Acid Degradation

- Butyryl-CoA + Acetyl-CoA ⇌ 3-Oxohexanoyl-CoA + CoA in the cytosol. Acetyl-Coa C-Acyltransferase, Putative / 3-Ketoacyl-Coa Thiolase, Putative (EC 2.3.1.16, 2.3.1.9), encoded by gvg:HMPREF0421_21107.
Subsystem: Fatty acid elongation

- L-Alanine ⇌ D-Alanine in the cytosol. ALAR (EC 5.1.1.1), encoded by gvg:HMPREF0421_20911 or rrs:RoseRS_2559.
- ATP + 2 D-Alanine → ADP + Phosphate + H+ + Ala-Ala in the cytosol. ALAALAr (EC 6.3.2.4), encoded by gvg:HMPREF0421_20313.
Subsystem: D-Alanine metabolism

- 6-O-phosphonato-beta-D-fructofuranose + Phosphate → Acetylphosphate + D-Erythrose4-phosphate + H2O in the cytosol. D-fructose-6-phosphate D-erythrose-4-phosphate-lyase (adding phosphate, acetyl-phosphate-forming) (EC 4.1.2.22), encoded by gvg:HMPREF0421_20576.
- D-fructose-6-phosphate + Glyceraldehyde3-phosphate ⇌ D-Xylulose5-phosphate + D-Erythrose4-phosphate in the cytosol. Transketolase, Putative (EC 2.2.1.1), encoded by gvg:HMPREF0421_20791.
Subsystem: Carbon fixation in photosynthetic organisms

- cis-3-Chloro-2-propene-1-ol + NAD ⇌ cis-3-Chloroallyl aldehyde + NADH + H+ in the cytosol. cis-3-Chloro-2-propene-1-ol:NAD+ oxidoreductase (EC 1.1.1.1), encoded by gvg:HMPREF0421_20841 or gvg:HMPREF0421_21285.
- Ethyne + H2O + ATP + H+ + Reducedferredoxin ⇌ Ethylene + ADP + Phosphate + Oxidizedferredoxin in the cytosol. Reduced Ferredoxin:Acetylene Oxidoreductase (Atp-Hydrolysing) (EC 1.18.6.1), encoded by cyp:PCC8801_1785.
Subsystem: Chloroalkane and chloroalkene degradation

- (2-Naphthyl)methanol + NAD ⇌ 2-Naphthaldehyde + NADH + H+ in the cytosol. Alcohol:Nad+ Oxidoreductase (EC 1.1.1.1), encoded by gvg:HMPREF0421_20841 or gvg:HMPREF0421_21285.
- 1-Naphthalenemethanol + NAD ⇌ 1-Naphthaldehyde + NADH + H+ in the cytosol. 1-Hydroxymethylnaphthalene:Nad+ Oxidoreductase (EC 1.1.1.1), encoded by gvg:HMPREF0421_20841 or gvg:HMPREF0421_21285.
Subsystem: Naphthalene degradation

- Retinol + NAD ⇌ Retinal + NADH + H+ in the cytosol. Retinol Dehydrogenase (EC 1.1.1.1, 1.1.1.105), encoded by gvg:HMPREF0421_20841.
Subsystem: Retinol metabolism

- O-Acetyl-L-serine + Selenide ⇌ Selenocysteine + Acetate in the cytosol. O3-Acetyl-L-serine acetate-lyase (adding hydrogen sulfide) (EC 2.5.1.47), encoded by pfla:Pflav_073950 or gvg:HMPREF0421_21031.
Subsystem: superpathway of seleno-compound metabolism

- Chloroacetic acid + H2O ⇌ Cl- + Glycolate + H+ in the cytosol. Chloroacetic acid halidohydrolase (EC 3.8.1.2, 3.8.1.3), encoded by gvg:HMPREF0421_20683.
Subsystem: Chlorocyclohexane and chlorobenzene degradation

- Aminofructose 6-phosphate + ribose-5-phosphate ⇌ Iminoerythrose 4-phosphate + Sedoheptulose7-phosphate in the cytosol. 1-deoxy-1-imino-D-erythrose 4-phosphate synthase (EC 2.2.1.1), encoded by gvg:HMPREF0421_20791.
Subsystem: Biosynthesis of ansamycins

- NH3 + Toxopyrimidine → (4-amino-2-methylpyrimidin-5-yl)methanaminium + H2O + H+ in the cytosol. 4-amino-5-aminomethyl-2-methylpyrimidine aminohydrolase (EC 3.5.99.2), encoded by gvg:HMPREF0421_21010.
Subsystem: base-degraded thiamine salvage

- L-Ascorbate + Protein N-pros-phosphohistidine ⇌ L-Ascorbate 6-phosphate + Protein histidine in the cytosol. rxn07486 (EC 2.7.1.69), encoded by gvg:HMPREF0421_20893.
Subsystem: Ascorbate and aldarate metabolism

- 5-Methylthioadenosine + H2O + H+ ⇌ 5'-Deoxy-5'-methylthioinosine + NH3 in the cytosol. S-Methyl-5'-Thioadenosine Amidohydrolase (EC 3.5.4.31), encoded by ddl:Desdi_2652.
Subsystem: S-methyl-5'-thioadenosine degradation III

- Serotonin + Acetyl-CoA → N-Acetylserotonin + CoA + H+ in the cytosol. Acetyl-CoA:aralkylamine N-acetyltransferase (EC 2.3.1.87), encoded by sff:FOB90_08355.
- Indole-3-acetamide + H2O → Indoleacetate + NH3 in the cytosol. Indole Acetamide Hydrolase (EC 3.5.1.4), encoded by vei:Veis_0353 or lagg:B0E33_10030.
Subsystem: Tryptophan metabolism

- tRNA + DMAPP ⇌ tRNA containing 6-isopentenyladenosine + PPi in the cytosol. delta2-isopentenyl-diphosphate:tRNA isopentenyltransferase (EC 2.5.1.75), encoded by gvg:HMPREF0421_20581.
Subsystem: Zeatin biosynthesis

- Phosphate + Acetyl-CoA ⇌ CoA + Acetylphosphate in the cytosol. Acetyl-Coa:Phosphate Acetyltransferase (EC 2.3.1.8), encoded by gvg:HMPREF0421_20575.
- ATP + Acetate ⇌ ADP + Acetylphosphate in the cytosol. Acetate Kinase (Ec:2.7.2.1) (EC 2.7.2.15), encoded by gvg:HMPREF0421_20574.
Subsystem: Taurine and hypotaurine metabolism

- L-Glutamine + Chorismate ⇌ 2-amino-2-deoxyisochorismic acid + L-Glutamate in the cytosol. (2S)-2-Amino-4-Deoxychorismate:L-Glutamate Aminotransferase (EC 2.6.1.86), encoded by mste:MSTE_00260.
Subsystem: phenazine-1-carboxylate biosynthesis

- UDP-N-acetylglucosamine + Undecaprenylphosphate ⇌ Undecaprenyl diphospho N-acetyl-glucosamine + UMP in the cytosol. Udp-N-Acetyl-D-Glucosamine:Undecaprenyl-Phosphate N-Acetyl-D-Glucosamine Phosphotransferase (EC 2.7.8.33), encoded by gvg:HMPREF0421_20944.
Subsystem: enterobacterial common antigen biosynthesis

- Acrylamide + H2O → Acrylate + NH3 in the cytosol. Acrylamidase (EC 3.5.1.4), encoded by vei:Veis_0353 or lagg:B0E33_10030.
Subsystem: Styrene degradation

- Alkanesulfonate + O2 + FMNH2 ⇌ H2O + FMN + Sulfite + RCHO in the cytosol. alkanesulfonate, reduced-FMN:oxygen oxidoreductase (EC 1.14.14.5), encoded by pam:PANA_1376.
- 3 H2O + 3 NADP + H2S ⇌ 3 NADPH + 3 H+ + Sulfite in the cytosol. hydrogen-sulfide:NADP+ oxidoreductase (EC 1.8.1.2, 1.8.2.2), no gene assigned.
Subsystem: Sulfur metabolism

- H+ + H2CO3 ⇌ H2O + CO2 in the cytosol. Carbonic acid hydro-lyase (EC 4.2.1.1), encoded by cyj:Cyan7822_5776 or gvg:HMPREF0421_20156.
Subsystem: cyanate degradation

- Ribose ⇌ beta-D-Ribofuranose in the cytosol. D-Ribose Pyranase (EC 5.-.-.-, 5.4.99.-, 5.4.99.62), encoded by gvg:HMPREF0421_20201.
Subsystem: ribose phosphorylation

- 3-Oxostearoyl-CoA + NADPH + H+ ⇌ 3-Hydroxystearoyl-CoA + NADP in the cytosol. rxn07573 (EC 1.1.1.-), encoded by gvh:HMPREF9231_0565.
Subsystem: Biosynthesis of unsaturated fatty acids

- 2-Oxepanone + H2O → 6-Hydroxyhexanoate + H+ in the cytosol. epsilon-Caprolactone lactonohydrolase (EC 3.1.1.-, 3.1.1.17), encoded by lmoi:VV02_08280.
Subsystem: Caprolactam degradation

- R-S-Cysteinylglycine + H2O ⇌ R-S-Alanine + Glycine in the cytosol. Cytosol Aminopeptidase (EC 3.4.11.1, 3.4.11.2, 3.4.11.23), encoded by gvg:HMPREF0421_21190.
- Cys-Gly + H2O ⇌ Glycine + L-Cysteine in the cytosol. L-cysteinylglycine dipeptidase (EC 3.4.11.1, 3.4.11.2, 3.4.11.23), encoded by gvg:HMPREF0421_21190.
Subsystem: Glutathione metabolism

- Estrone 3-sulfate + H2O → Estrone + Sulfate + H+ in the cytosol. Estrone 3-sulfate sulfohydrolase (EC 3.1.6.1, 3.1.6.2), encoded by vir:X953_15095.
Subsystem: Steroid hormone biosynthesis

- H2O + (R)-Prunasin ⇌ Mandelonitrile + ALPHA-D-GLUCOSE in the cytosol. (R)-Prunasin beta-D-glucohydrolase (EC 3.2.1.118), encoded by now:GBF35_11770 or noa:BKM31_32915.
- (R)-Prunasin + ALPHA-D-GLUCOSE ⇌ (R)-Amygdalin + H2O in the cytosol. amygdalin beta-glucosidase (EC 3.2.1.117), encoded by now:GBF35_11770 or noa:BKM31_32915.
Subsystem: Cyanoamino acid metabolism

- beta-D-Glucosyl-2-coumarinate + H2O ⇌ 2-Coumarinate + beta-D-Glucose in the cytosol. Beta-D-Glucosyl-2-Coumarinate Glucohydrolase (EC 3.2.1.21), encoded by now:GBF35_11770 or noa:BKM31_32915.
Subsystem: Phenylpropanoid biosynthesis

- L-Cysteine ⇌ (2R)-2-azaniumyl-4-{[(2R)-2-azaniumyl-2-carboxylatoethyl]sulfanyl}butanoate + H2S in the cytosol. rxn45238_c, no gene assigned.
Subsystem: hydrogen sulfide biosynthesis II (mammalian)

- ATP + L-Leucine + Indoleacetate → PPi + AMP + H+ in the cytosol. rxn46381_c, no gene assigned.
Subsystem: superpathway of indole-3-acetate conjugate biosynthesis

- 11 NADPH + S-Adenosyl-L-methionine + Acetyl-CoA + 18 H+ + 8 Malonyl-CoA → 6 H2O + 11 NADP + 9 CoA + 8 CO2 + S-Adenosyl-homocysteine + Dihydromonacolin L in the cytosol. Acyl-Coa:Malonyl-Coa C-Acyltransferase (Decarboxylating, Oxoacyl- And Enoyl-Reducing, Thioester-Hydrolysing) (EC 2.3.1.161), no gene assigned.
Subsystem: lovastatin biosynthesis

- L-Alanine → Pyruvate + L-Phenylalanine in the cytosol. rxn48224_c, no gene assigned.
Subsystem: L-phenylalanine degradation III

- (salicyl)adenylate + NADPH + 3 S-Adenosyl-L-methionine + 8 H+ + Malonyl-CoA + 3 L-Cysteine → Yersiniabactin + 8 H2O + NADP + CoA + AMP + 3 S-Adenosyl-homocysteine in the cytosol. yersiniabactin synthase, no gene assigned.
- 6 NADPH + 3 S-Adenosyl-L-methionine + 3 H+ + Malonyl-CoA + 3 L-Cysteine + (salicyl)adenylate ⇌ 8 H2O + 6 NADP + CoA + AMP + Yersiniabactin in the cytosol. rxn44229_c, no gene assigned.
Subsystem: yersiniabactin biosynthesis

- L-Aspartate ⇌ NH3 + Fumarate in the cytosol. L-Aspartase (EC 3.5.1.38, 4.3.1.1), no gene assigned.
Subsystem: superpathway of L-aspartate and L-asparagine biosynthesis

- O2 [extracellular] + 4 H+ [extracellular] + 2 Ubiquinol-8 [extracellular] → 2 H2O [cytosol] + 4 H+ [cytosol] + 2 Ubiquinone-8 [cytosol]. Ubiquinol Oxidase (EC 1.10.3.-), no gene assigned.
Subsystem: pyruvate to cytochrome bo oxidase electron transfer

- ADP + H+ → ATP + PAN in the cytosol. type III pantothenate kinase (EC 2.7.1.33), no gene assigned.
Subsystem: superpathway of coenzyme A biosynthesis III (mammals)

- Gibberellin 19 ⇌ Gibberellin 20 + CO2 in the cytosol. (gibberellin-44),2-oxoglutarate:oxygen oxidoreductase (EC 1.14.11.12), no gene assigned.
- 2 O2 + 2 2-Oxoglutarate + H+ + Gibberellin 19 ⇌ H2O + 3 CO2 + 2 Succinate + Gibberellin 20 in the cytosol. (gibberellin-19),2-oxoglutarate:oxygen oxidoreductase, no gene assigned.
Subsystem: Diterpenoid biosynthesis

- (2R)-2-azaniumyl-4-{[(2R)-2-azaniumyl-2-carboxylatoethyl]sulfanyl}butanoate ⇌ Homocysteine + Dehydroalanine in the cytosol. rxn42332_c, no gene assigned.
Subsystem: L-methionine biosynthesis I

- L-Glutamate → L-Glutamine + Chorismate in the cytosol. rxn47399_c (EC 2.6.1.85), no gene assigned.
Subsystem: superpathway of chorismate metabolism

- L-Glutamine + ribose-5-phosphate + Glyceraldehyde3-phosphate → 3 H2O + Phosphate + Pyridoxal phosphate + L-Glutamate + H+ in the cytosol. Pyridoxal 5'-Phosphate Synthase (Glutamine Hydrolyzing) (EC 4.3.3.6), no gene assigned.
Subsystem: pyridoxal 5'-phosphate biosynthesis II

- 2 Oxidized-ferredoxins + NAD + 2 H2 ⇌ 2 Reduced-ferredoxins + NADH + 3 H+ in the cytosol. bifurcating [FeFe] hydrogenase (EC 1.12.1.4), no gene assigned.
Subsystem: hydrogen production I

- 16 H2O + 16 ATP + N2 + 8 Reduced-ferredoxins ⇌ 16 ADP + 16 Phosphate + 2 NH3 + 6 H+ + H2 + 8 Oxidized-ferredoxins in the cytosol. NITROGENASE-RXN (EC 1.18.6.1), no gene assigned.
Subsystem: nitrogen fixation I (ferredoxin)